One subsystem of AGORA2 Escherichia coli 2871950, a genome-scale metabolic model of Escherichia coli 2871950, version 2.01: 38 reactions and 64 genes.

1. 6-phospho-beta-glucosidase, EC 3.2.1.86
   H2O + Salicin 6-phosphate → 2-(Hydroxymethyl)phenol + D-Glucose 6-phosphate  (cytosol)
   Genes: WP_001394742.1 or WP_001397366.1 or WP_000110363.1 or EC2871950_RS21280 or WP_000643218.1 or EC2871950_RS16275

2. alpha-D-Glucose 6-phosphate ketol-isomerase, EC 5.3.1.9
   D-Glucose 6-phosphate ⇌ beta-D-glucose 6-phosphate  (cytosol)
   Genes: WP_000789986.1 or EC2871950_RS22840

3. beta-D-Glucose 6-phosphate ketol-isomerase, EC 5.3.1.9
   beta-D-glucose 6-phosphate ⇌ D-Fructose 6-phosphate  (cytosol)
   Genes: EC2871950_RS22840 or WP_000789986.1

4. Phosphofructokinase, EC 2.7.1.11
   ATP + D-Fructose 6-phosphate → ADP + D-Fructose 1,6-bisphosphate + H+  (cytosol)
   Genes: 1116032.3.1832_23.peg or 1116032.3.4414_22.peg

5. Fructose-Bisphosphate Aldolase, EC 4.1.2.13
   D-Fructose 1,6-bisphosphate ⇌ Dihydroxyacetone phosphate + Glyceraldehyde 3-phosphate  (cytosol)
   Genes: 1116032.3.2270_4.peg or 1116032.3.3228_5.peg

6. Triose-Phosphate Isomerase, EC 5.3.1.1
   Dihydroxyacetone phosphate ⇌ Glyceraldehyde 3-phosphate  (cytosol)
   Genes: 1116032.3.4418_45.peg

7. Glyceraldehyde-3-Phosphate Dehydrogenase, EC 1.2.1.12, 1.2.1.59
   Glyceraldehyde 3-phosphate + NAD+ + phosphate ⇌ 3-Phospho-D-glyceroyl phosphate + H+ + NADH  (cytosol)
   Genes: 1116032.3.1503_11.peg

8. Acylphosphatase, EC 3.6.1.7
   3-Phospho-D-glyceroyl phosphate + H2O → 3-Phospho-D-glycerate + H+ + phosphate  (cytosol)
   Genes: EC2871950_RS05090

9. Phosphoglycerate Kinase, EC 2.7.2.3
   3-Phospho-D-glycerate + ATP ⇌ 3-Phospho-D-glyceroyl phosphate + ADP  (cytosol)
   Genes: 1116032.3.3229_30.peg

10. Diphosphoglyceromutase, EC 5.4.2.4
   3-Phospho-D-glyceroyl phosphate ⇌ 2,3-bisphosphonato-D-glycerate(5-) + H+  (cytosol)
   Genes: EC2871950_RS11190 or EC2871950_RS11265

11. Phosphoglycerate Mutase, EC 5.4.2.1, 5.4.2.11, 5.4.2.12
   D-Glycerate 2-phosphate ⇌ 3-Phospho-D-glycerate  (cytosol)
   Genes: 1116032.3.4975_33.peg or 1116032.3.724_33.peg

12. Fructose-Bisphosphatase, EC 3.1.3.11
   D-Fructose 1,6-bisphosphate + H2O → D-Fructose 6-phosphate + phosphate  (cytosol)
   Genes: 1116032.3.3238_10.peg or 1116032.3.4424_10.peg or 1116032.3.4749_8.peg

13. Glucose-6-Phosphate Isomerase, EC 5.3.1.9
   D-Glucose 6-phosphate ⇌ D-Fructose 6-phosphate  (cytosol)
   Genes: 1116032.3.4521_27.peg

14. phosphoglucomutase, EC 5.4.2.2
   beta D-Glucose 1-phosphate ⇌ beta-D-glucose 6-phosphate  (cytosol)
   Genes: (WP_000775794.1 or EC2871950_RS07445) or (WP_000775794.1 or EC2871950_RS07445)

15. Phosphoglucomutase, EC 5.4.2.2, 5.4.2.5, 5.4.2.8
   D-Glucose 1-phosphate ⇌ D-Glucose 6-phosphate  (cytosol)
   Genes: (WP_001297249.1 or EC2871950_RS03335) or (WP_000775794.1 or EC2871950_RS07445)

16. Salicin 6 phosphate glucohydrolase, EC 3.2.1.86
   H2O + Salicin 6-phosphate → 2-(Hydroxymethyl)phenol + beta-D-glucose 6-phosphate  (cytosol)
   Genes: EC2871950_RS15270 or (WP_001397366.1 or WP_000110363.1 or EC2871950_RS21280 or WP_001394742.1 or EC2871950_RS16275 or WP_000643218.1) or (WP_000643218.1 or EC2871950_RS16275 or WP_001394742.1 or WP_001397366.1 or EC2871950_RS21280 or WP_000110363.1)

17. Arbutin 6-phosphate glucohydrolase, EC 3.2.1.86
   Arbutin 6-phosphate + H2O → D-Glucose 6-phosphate + Hydroquinone  (cytosol)
   Genes: WP_000643218.1 or EC2871950_RS16275 or EC2871950_RS21280 or WP_000110363.1 or WP_001397366.1 or WP_001394742.1

18. Arbutin 6-phosphate glucohydrolase, EC 3.2.1.86
   Arbutin 6-phosphate + H2O → beta-D-glucose 6-phosphate + Hydroquinone  (cytosol)
   Genes: EC2871950_RS15270 or (WP_000643218.1 or EC2871950_RS16275 or WP_001394742.1 or WP_001397366.1 or EC2871950_RS21280 or WP_000110363.1) or (EC2871950_RS21280 or WP_000110363.1 or WP_001397366.1 or WP_001394742.1 or WP_000643218.1 or EC2871950_RS16275)

19. alpha-D-Hexose 1-phosphate 1,6-phosphomutase
   alpha-D-Hexose 1-phosphate ⇌ alpha-D-Hexose 6-phosphate  (cytosol)
   Genes: WP_000775794.1 or EC2871950_RS07445

20. alcohol dehydrogenase (ethanol), EC 1.1.1.1, 1.1.1.71
   Ethanol + NAD+ ⇌ Acetaldehyde + H+ + NADH  (cytosol)
   Genes: (WP_001058802.1 or EC2871950_RS20325 or WP_000737356.1 or EC2871950_RS07025 or EC2871950_RS24155 or EC2871950_RS08000) or (EC2871950_RS08000 or EC2871950_RS24155 or EC2871950_RS07025 or WP_000737356.1 or WP_001058802.1 or EC2871950_RS20325)

21. Aldehyde Dehydrogenase (Acetaldehyde, NAD), EC 1.2.1.3, 1.2.1.5
   Acetaldehyde + H2O + NAD+ → Acetate + 2 H+ + NADH  (cytosol)
   Genes: WP_000153502.1 or WP_000183980.1 or WP_001706467.1

22. Acetyl Coenzyme A Synthetase, EC 6.2.1.1
   Acetate + ATP + CoA → Acetyl-CoA + AMP + Diphosphate  (cytosol)
   Genes: EC2871950_RS23105 or WP_000078209.1

23. pyruvate dehydrogenase (dihydrolipoamide) reversible, EC 2.3.1.12
   S-Acetyldihydrolipoamide + CoA ⇌ Acetyl-CoA + dihydrolipoamide  (cytosol)
   Genes: EC2871950_RS00530

24. pyruvate dehydrogenase (dihydrolipoamide dehydrogenase), EC 1.8.1.4
   dihydrolipoamide + NAD+ → H+ + lipoamide + NADH  (cytosol)
   Genes: EC2871950_RS00535 or EC2871950_RS00535

25. aldehyde dehydrogenase D glyceraldehyde NAD
   D-Glyceraldehyde + H2O + NAD+ → D-glycerate + 2 H+ + NADH  (cytosol)
   Genes: WP_000153502.1 or WP_000183980.1 or WP_001706467.1

26. 6-phospho-beta-glucosidase, EC 3.2.1.86
   6-Phospho-beta-D-glucosyl-(1,4)-D-glucose + H2O → D-Glucose 6-phosphate + D-glucose  (cytosol)
   Genes: (WP_001394742.1 or WP_001397366.1 or WP_000110363.1 or EC2871950_RS21280 or WP_000643218.1 or EC2871950_RS16275) or (WP_000643218.1 or EC2871950_RS16275 or WP_001394742.1 or EC2871950_RS21280 or WP_000110363.1 or WP_001397366.1)

27. aldose 1-epimerase (glucose), reversible, EC 5.1.3.3
   beta D-glucose ⇌ D-glucose  (cytosol)
   Genes: (EC2871950_RS03705 or WP_001167548.1) or EC2871950_RS03720

28. Hexokinase (D-Glucose:ATP), EC 2.7.1.1, 2.7.1.2
   ATP + D-glucose → ADP + D-Glucose 6-phosphate + H+  (cytosol)
   Genes: WP_000170346.1 or EC2871950_RS13650

29. Enolase, EC 4.2.1.11
   D-Glycerate 2-phosphate ⇌ H2O + Phosphoenolpyruvate  (cytosol)
   Genes: 1116032.3.3076_3.peg

30. Pyruvate Kinase, EC 2.7.1.40
   ADP + H+ + Phosphoenolpyruvate → ATP + Pyruvate  (cytosol)
   Genes: 1116032.3.1774_36.peg or 1116032.3.1993_36.peg

31. L-Lactate Dehydrogenase, EC 1.1.1.27
   L-lactate + NAD+ ⇌ H+ + NADH + Pyruvate  (cytosol)
   Genes: EC2871950_RS20440 or EC2871950_RS20440

32. phosphoenolpyruvate synthase, EC 2.7.9.2
   ATP + H2O + Pyruvate → AMP + 2 H+ + Phosphoenolpyruvate + phosphate  (cytosol)
   Genes: EC2871950_RS09265 or WP_000069375.1

33. fructose-1-phosphate kinase, EC 2.7.1.56
   ATP + D-Fructose 1-phosphate → ADP + D-Fructose 1,6-bisphosphate + H+  (cytosol)
   Genes: ((EC2871950_RS12255 or WP_000091263.1) and unknown gene) or (EC2871950_RS03710 or WP_000053455.1)

34. Glucose-1-phosphatase, irreversible
   D-Glucose 1-phosphate + H2O → D-glucose + phosphate  (cytosol)
   Genes: WP_001428562.1 or EC2871950_RS05290

35. glucose-1-phosphate adenylyltransferase, EC 2.7.7.27
   ATP + D-Glucose 1-phosphate + H+ → ADP alpha-D-glucoside(2-) + Diphosphate  (cytosol)
   Genes: (EC2871950_RS19480 or WP_000253975.1) and unknown gene

36. ATPD-glucose 6-phosphotransferase, EC 2.7.1.1
   ATP + beta D-glucose → ADP + beta-D-glucose 6-phosphate + H+  (cytosol)
   Genes: WP_000170346.1 or EC2871950_RS13650

37. 3-Phospho-D-erythronate hydro-lyase
   3-Phospho-D-erythronate ⇌ H2O + Phosphoenol-4-deoxy-3-tetrulosonate  (cytosol)
   Genes: EC2871950_RS12745 or WP_001255601.1

38. Phosphofructokinase, EC 2.7.1.11
   ATP + D-Tagatose 6-phosphate → ADP + H+ + D-Tagatose 1,6-biphosphate  (cytosol)
   Genes: (unknown gene and (EC2871950_RS12255 or WP_000091263.1)) or EC2871950_RS22270 or (EC2871950_RS03710 or WP_000053455.1)

Genes: WP_001394742.1, WP_001397366.1, WP_000110363.1, EC2871950_RS21280, WP_000643218.1, EC2871950_RS16275, EC2871950_RS15270, EC2871950_RS23105, WP_000078209.1, EC2871950_RS05090, WP_000775794.1, EC2871950_RS07445, WP_001058802.1, EC2871950_RS20325, WP_000737356.1, EC2871950_RS07025, EC2871950_RS24155, EC2871950_RS08000, WP_000153502.1, WP_000183980.1, WP_001706467.1, EC2871950_RS11190, EC2871950_RS11265, 1116032.3.3076_3.peg, 1116032.3.2270_4.peg, 1116032.3.3228_5.peg, 1116032.3.3238_10.peg, 1116032.3.4424_10.peg, 1116032.3.4749_8.peg, EC2871950_RS12255, WP_000091263.1, EC2871950_RS03710, WP_000053455.1, WP_001428562.1, EC2871950_RS05290, WP_000789986.1, EC2871950_RS22840, EC2871950_RS03705, WP_001167548.1, EC2871950_RS03720, 1116032.3.1503_11.peg, EC2871950_RS19480, WP_000253975.1, WP_000170346.1, EC2871950_RS13650, EC2871950_RS20440, EC2871950_RS00530, EC2871950_RS00535, EC2871950_RS12745, WP_001255601.1, 1116032.3.1832_23.peg, 1116032.3.4414_22.peg, EC2871950_RS22270, 1116032.3.4521_27.peg, 1116032.3.3229_30.peg, 1116032.3.4975_33.peg, 1116032.3.724_33.peg, WP_001297249.1, EC2871950_RS03335, EC2871950_RS09265, WP_000069375.1, 1116032.3.1774_36.peg, 1116032.3.1993_36.peg, 1116032.3.4418_45.peg

Subsystem: Glycolysis/gluconeogenesis